Biotin metabolism in Bacillus atrophaeus ATCC 49822 1
Subsystem of AGORA2 Bacillus atrophaeus ATCC 49822 1, a genome-scale metabolic model of Bacillus atrophaeus ATCC 49822 1, version 2.01. It holds 7 reactions and 10 genes.

- L-alanine + H+ + Pimeloyl-CoA <=> 8-Amino-7-oxononanoate + CO2 + CoA in the cytosol. 8-amino-7-oxononanoate synthase (EC 2.3.1.47), no gene assigned.
- 8-Amino-7-oxononanoate + S-Adenosyl-L-methionine <=> S-Adenosyl-4-methylthio-2-oxobutanoate + 7,8-Diaminononanoate in the cytosol. adenosylmethionine-8-amino-7-oxononanoate transaminase (EC 2.6.1.62), encoded by 743710.3.3553.peg or 743710.3.3744.peg or 743710.3.463.peg.
- ATP + CO2 + 7,8-Diaminononanoate => ADP + Dethiobiotin + 3 H+ + phosphate in the cytosol. dethiobiotin synthase (EC 6.3.3.3), encoded by 743710.3.3746.peg.
- S-Adenosyl-L-methionine + Dethiobiotin + Sulfur => Biotin + 5-Deoxyadenosine + H+ + L-methionine in the cytosol. Biotin synthase (EC 2.8.1.6), encoded by 743710.3.3747.peg.
- L-alanine + H+ + Pimeloyl-ACP <=> 8-Amino-7-oxononanoate + acyl carrier protein + CO2 in the cytosol. 8-amino-7-oxononanoate synthase (pimeloyl-ACP) (EC 2.3.1.47), encoded by 743710.3.peg.3745.
- Holocarboxylase (biotin covalent bound to Lys residue of apoC) + ATP + Bicarbonate => ADP + Carboxybiotin-carboxyl-carrier protein + H+ + phosphate in the cytosol. biotin-carboxyl-carrier-protein:carbon-dioxide ligase (ADP-forming), encoded by g.3133.peg.252 and unknown gene and g.3133.peg.1194 and g.3133.peg.395.
- Biocytin + H2O => Biotin + L-lysine in the cytosol. Biotinidase (Biotin) (EC 3.5.1.12), encoded by g.3133.peg.1684.

Genes: 743710.3.3553.peg, 743710.3.3744.peg, 743710.3.463.peg, 743710.3.peg.3745, g.3133.peg.252, g.3133.peg.1194, g.3133.peg.395, g.3133.peg.1684, 743710.3.3747.peg, 743710.3.3746.peg